Lysine metabolism in Bacillus subtilis subsp subtilis str BSP1
Subsystem of AGORA2 Bacillus subtilis subsp subtilis str BSP1, a genome-scale metabolic model of Bacillus subtilis subsp subtilis str BSP1, version 2.01. It holds 7 reactions and 6 genes.

reaction | equation | compartment | EC | gene rule | PMID
ACEDIPIT: Acetyl-L,L-diaminopimelate aminotransferase | 2-Oxoglutarate + N6-Acetyl-LL-2,6-diaminoheptanedioate <=> N Acetyl L 2 amino 6 oxopimelate + L-glutamate | cytosol | 2.6.1.- | A7A1_RS13215 | -
DAPDAi: N-acetyl-L,L-diaminopimelate deacetylase irreversible | H2O + N6-Acetyl-LL-2,6-diaminoheptanedioate => LL-2,6-Diaminoheptanedioate + Acetate | cytosol | - | A7A1_RS13110 | -
DAPE: diaminopimelate epimerase | LL-2,6-Diaminoheptanedioate <=> meso-2,6-Diaminoheptanedioate | cytosol | 5.1.1.7 | A7A1_RS04695 | -
DAPDC: diaminopimelate decarboxylase | meso-2,6-Diaminoheptanedioate + H+ => CO2 + L-lysine | cytosol | 4.1.1.20 | A7A1_RS09210 | -
LYSAM: Lysine 2,3-aminomutase (EC 5.4.3.2) | L-lysine <=> (3S)-3,6-Diaminohexanoate | cytosol | 5.4.3.2 | A7A1_RS10165 | -
LYSDC: lysine decarboxylase | H+ + L-lysine => 1,5-Diaminopentane + CO2 | cytosol | 4.1.1.18 | A7A1_RS12885 | -
L2A6ODs: L-2-Amino-6-oxopimelate conversion to 2,3,4,5-Tetrahydrodipicolinate (spontaneous) | L-2-Amino-6-oxopimelate => H2O + H+ + 2,3,4,5-Tetrahydrodipicolinate | cytosol | - | - | -

Genes: A7A1_RS13215, A7A1_RS13110, A7A1_RS09210, A7A1_RS04695, A7A1_RS10165, A7A1_RS12885